Carbon fixation pathways in prokaryotes - Halomonas sp. 1513
KEGG pathway halo00720
Organism: Halomonas sp. 1513 (Prokaryotes > Bacteria > other Gammaproteobacteria > Halomonas)
Derived from the reference map by orthology, which does not show that the pathway is active here.
Class: Metabolism > Energy metabolism

[Phosphate acetyltransferase-acetate kinase pathway, acetyl-CoA => acetate (module M00579, complete in this genome)]
1) Acetyl-CoA <=> Acetyl phosphate. Acetyl-CoA + Orthophosphate <=> CoA + Acetyl phosphate (R00230, EC 2.3.1.8). Catalysed by phosphate acetyltransferase: BWR19_11525; phosphate acetyltransferase: BWR19_04760.
2) Acetyl phosphate <=> Acetate. ATP + Acetate <=> ADP + Acetyl phosphate (R00315, EC 2.7.2.1). Catalysed by acetate kinase: BWR19_04765, BWR19_11520.

[Reductive citrate cycle (Arnon-Buchanan cycle) (module M00173, partly present)]
1) Acetyl-CoA => Pyruvate. Reaction R01196 or R10866. No gene is listed for this step.
2) Pyruvate => Phosphoenolpyruvate. ATP + Pyruvate + H2O <=> AMP + Phosphoenolpyruvate + Orthophosphate (R00199, EC 2.7.9.2). Catalysed by pyruvate, water dikinase: BWR19_10385.
3) Phosphoenolpyruvate => Oxaloacetate. Orthophosphate + Oxaloacetate <=> H2O + Phosphoenolpyruvate + CO2 (R00345, EC 4.1.1.31). Catalysed by phosphoenolpyruvate carboxylase: BWR19_11720.
* Alternative to steps 2-3: Pyruvate => Oxaloacetate. ATP + Pyruvate + HCO3- <=> ADP + Orthophosphate + Oxaloacetate (R00344, EC 6.4.1.1). Catalysed by pyruvate carboxylase subunit B: BWR19_07740.
4) Oxaloacetate => (S)-Malate. Reaction R00342. No gene is listed for this step.
5) (S)-Malate <=> Fumarate. (S)-Malate <=> Fumarate + H2O (R01082, EC 4.2.1.2). Catalysed by fumarate hydratase, class I: BWR19_09320; fumarate hydratase, class II: aspA (BWR19_10580).
6) Fumarate <=> Succinate. Quinone + Succinate <=> Hydroquinone + Fumarate (R02164, EC 1.3.5.1). Catalysed by succinate dehydrogenase flavoprotein subunit: BWR19_14215; succinate dehydrogenase iron-sulfur subunit: sdhB (BWR19_14210); succinate dehydrogenase cytochrome b subunit: BWR19_14225; succinate dehydrogenase membrane anchor subunit: BWR19_14220.
7) Succinate => Succinyl-CoA. ATP + Succinate + CoA <=> ADP + Orthophosphate + Succinyl-CoA (R00405, EC 6.2.1.5). Catalysed by succinyl-CoA synthetase alpha subunit: BWR19_14185; succinyl-CoA synthetase beta subunit: BWR19_14190.
8) Succinyl-CoA => 2-Oxoglutarate. Reaction R01197. No gene is listed for this step.
9) 2-Oxoglutarate => Isocitrate. Isocitrate + NADP+ <=> 2-Oxoglutarate + CO2 + NADPH + H+ (R00267, EC 1.1.1.42). Catalysed by isocitrate dehydrogenase: BWR19_13955.
10) Isocitrate => cis-Aconitate. Isocitrate <=> cis-Aconitate + H2O (R01900, EC 4.2.1.3). Catalysed by aconitate hydratase 2 / 2-methylisocitrate dehydratase: BWR19_10360; aconitate hydratase A / 2-methylisocitrate dehydratase: BWR19_02160, BWR19_16605.
11) cis-Aconitate => Citrate. Citrate <=> cis-Aconitate + H2O (R01325, EC 4.2.1.3). Catalysed by aconitate hydratase 2 / 2-methylisocitrate dehydratase: BWR19_10360; aconitate hydratase A / 2-methylisocitrate dehydratase: BWR19_02160, BWR19_16605.
12) Citrate => (3S)-Citryl-CoA. Reaction R01322. No gene is listed for this step.
13) (3S)-Citryl-CoA => Oxaloacetate + Acetyl-CoA. Reaction R00354. No gene is listed for this step.

[Further reactions]
* Acetyl-CoA => Malonyl-CoA. ATP + Acetyl-CoA + HCO3- <=> ADP + Orthophosphate + Malonyl-CoA (R00742, EC 6.4.1.2). Catalysed by acetyl-CoA carboxylase, biotin carboxylase subunit: BWR19_07605; acetyl-CoA carboxylase carboxyl transferase subunit alpha: BWR19_02305; acetyl-CoA carboxylase carboxyl transferase subunit beta: BWR19_07415; acetyl-CoA carboxylase biotin carboxyl carrier protein: BWR19_07610.
* Acetoacetyl-CoA => Acetyl-CoA. 2 Acetyl-CoA <=> CoA + Acetoacetyl-CoA (R00238, EC 2.3.1.9). Catalysed by acetyl-CoA C-acetyltransferase: BWR19_01270, BWR19_13325.
* 10-Formyltetrahydrofolate => 5,10-Methenyltetrahydrofolate. 5,10-Methenyltetrahydrofolate + H2O <=> 10-Formyltetrahydrofolate + H+ (R01655, EC 3.5.4.9). Catalysed by methylenetetrahydrofolate dehydrogenase (NADP+) / methenyltetrahydrofolate cyclohydrolase: BWR19_09955.
* 5,10-Methenyltetrahydrofolate => 5,10-Methylenetetrahydrofolate. 5,10-Methylenetetrahydrofolate + NADP+ <=> 5,10-Methenyltetrahydrofolate + NADPH (R01220, EC 1.5.1.5). Catalysed by methylenetetrahydrofolate dehydrogenase (NADP+) / methenyltetrahydrofolate cyclohydrolase: BWR19_09955.
* 5,10-Methylenetetrahydrofolate => 5-Methyltetrahydrofolate. 5-Methyltetrahydrofolate + NAD+ <=> 5,10-Methylenetetrahydrofolate + NADH + H+ (R07168, EC 1.5.1.54). Catalysed by methylenetetrahydrofolate reductase (NADH): BWR19_17850.
* Acetate => Acetyl-CoA. ATP + Acetate + CoA <=> AMP + Diphosphate + Acetyl-CoA (R00235, EC 6.2.1.1). Catalysed by acetyl-CoA synthetase: BWR19_03275.

[Other genes on the map]
* BWR19_07735: pyruvate carboxylase subunit

[Modules complete in this genome]
* Phosphate acetyltransferase-acetate kinase pathway, acetyl-CoA => acetate (M00579)
